KBase model GCF_000147835.2: Biotin metabolism
Organism: Sphingobium chlorophenolicum L-1
3 reactions and 5 genes.
The model file names no subsystems; reactions are grouped by the subsystem or pathway that their identifiers have in BiGG, VMH, KEGG or MetaCyc, so a group may be only a fragment of its pathway.

1. 6-Carboxyhexanoyl-CoA:L-alanine C-carboxyhexanoyltransferase (decarboxylating) (rxn02297_c0), EC 2.3.1.47
   L-Alanine + H+ + Pimeloyl-CoA -> CoA + CO2 + 8-Amino-7-oxononanoate  (cytosol)
   Genes: SPHCH_RS07090 and SPHCH_RS12015
   KEGG R03210

2. S-Adenosyl-L-methionine:8-amino-7-oxononanoate aminotransferase (rxn02312_c0), EC 2.6.1.62
   S-Adenosyl-L-methionine + 8-Amino-7-oxononanoate <-> 7-8-Diaminononanoate + S-Adenosyl-4-methylthio-2-oxobutanoate  (cytosol)
   Genes: SPHCH_RS12035
   KEGG R03231

3. 7,8-Diaminononanoate:carbon-dioxide cyclo-ligase (rxn02277_c0), EC 6.3.3.3
   ATP + CO2 + 7-8-Diaminononanoate -> ADP + Phosphate + 3 H+ + Dethiobiotin  (cytosol)
   Genes: SPHCH_RS06630 and SPHCH_RS12020
   KEGG R03182

Genes: SPHCH_RS12035, SPHCH_RS06630, SPHCH_RS12020, SPHCH_RS07090, SPHCH_RS12015